One subsystem of ecModel_batch (SysBioChalmers/EnzymeConstrained_humanModels), a genome-scale metabolic model of Homo sapiens: 188 reactions and 61 genes (part 1 of 2).

- 0.1 dolichyl-phosphate-D-mannose + 0.1 G00006 -> 0.1 dolichyl-phosphate + H+ + 0.1 (Alpha-D-Mannosyl)5-Beta-D-Mannosyl-Diacetylchitobiosyldiphosphodolichol, Human Liver Homolog in the endoplasmic reticulum. Dolichol-Phosphate Phosphohydrolase, Human (Liver) (EC 3.1.3.51), no gene assigned.
- dolichyl-phosphate [endoplasmic reticulum] + H2O [endoplasmic reticulum] + 5.0875e-08 prot_Q5BKT4 [extracellular] -> dolichol [endoplasmic reticulum] + Pi [endoplasmic reticulum]. (No1), encoded by ALG10.
- dolichyl-phosphate [endoplasmic reticulum] + UDP-glucose [endoplasmic reticulum] + 3.858e-06 prot_Q9Y673 [extracellular] -> dolichyl-D-glucosyl-phosphate [endoplasmic reticulum] + UDP [endoplasmic reticulum]. (No1), encoded by ALG5.
- dolichyl-D-glucosyl-phosphate [endoplasmic reticulum] + G00007 [endoplasmic reticulum] + 5.0875e-08 prot_Q9Y672 [extracellular] -> dolichyl-phosphate [endoplasmic reticulum] + G10598 [endoplasmic reticulum]. (No1), encoded by ALG6.
- dolichyl-D-glucosyl-phosphate [endoplasmic reticulum] + G10598 [endoplasmic reticulum] + 5.0875e-08 prot_Q9BVK2 [extracellular] -> dolichyl-phosphate [endoplasmic reticulum] + G10599 [endoplasmic reticulum] + 10 H+ [endoplasmic reticulum]. (No1), encoded by ALG8.
- dolichyl-D-glucosyl-phosphate + G10599 -> pmet_HMR_7281 in the endoplasmic reticulum. (arm), encoded by ALG10 or ALG10B.
- 5.0875e-08 prot_Q5BKT4 [extracellular] + pmet_HMR_7281 [endoplasmic reticulum] -> (Glc)3 (GlcNAc)2 (Man)9 (PP-Dol)1 [endoplasmic reticulum] + dolichyl-phosphate [endoplasmic reticulum] + 10 H+ [endoplasmic reticulum]. (No1), encoded by ALG10.
- (Glc)3 (GlcNAc)2 (Man)9 (PP-Dol)1 + L-asparagine -> pmet_HMR_7285 in the endoplasmic reticulum. (arm), encoded by (RPN2 and DAD1 and STT3A and RPN1 and DDOST) or (TUSC3 and RPN2 and DAD1 and STT3B and RPN1 and DDOST).
- pmet_HMR_7285 [endoplasmic reticulum] + 0.024172 prot_P04843 [extracellular] + 0.024172 prot_P04844 [extracellular] + 0.024172 prot_P39656 [extracellular] + 0.024172 prot_P46977 [extracellular] + 0.024172 prot_P61803 [extracellular] -> (alpha-D-Glucosyl)3-(alpha-D-mannosyl)8-beta-D-mannosyl-diacetylchitobiosyl-L-asparagine (protein) [endoplasmic reticulum] + dolichyl-diphosphate [endoplasmic reticulum]. (No1), encoded by RPN2 and DAD1 and STT3A and RPN1 and DDOST.
- (alpha-D-Glucosyl)3-(alpha-D-mannosyl)8-beta-D-mannosyl-diacetylchitobiosyl-L-asparagine (protein) [endoplasmic reticulum] + H2O [endoplasmic reticulum] + 1.9157e-07 prot_Q13724 [extracellular] -> (alpha-D-Glucosyl)2-(alpha-D-mannosyl)8-beta-D-mannosyl-diacetylchitobiosyl-L-asparagine (protein) [endoplasmic reticulum] + glucose [endoplasmic reticulum]. (No1), encoded by MOGS.
- (alpha-D-Glucosyl)2-(alpha-D-mannosyl)8-beta-D-mannosyl-diacetylchitobiosyl-L-asparagine (protein) [endoplasmic reticulum] + H2O [endoplasmic reticulum] + 5.0148e-05 prot_Q14697 [extracellular] -> (alpha-D-Glucosyl)-(alpha-D-mannosyl)8-beta-D-mannosyl-diacetylchitobiosyl-L-asparagine (protein) [endoplasmic reticulum] + glucose [endoplasmic reticulum]. (No1), encoded by GANAB.
- (alpha-D-Glucosyl)-(alpha-D-mannosyl)8-beta-D-mannosyl-diacetylchitobiosyl-L-asparagine (protein) + H2O -> glucosyl-(alpha-D-mannosyl)7-beta-D-mannosyl-diacetylchitobiosyl-L-asparagine, isoform C (protein) + mannose in the endoplasmic reticulum. HMR_7288, no gene assigned.
- glucosyl-(alpha-D-mannosyl)7-beta-D-mannosyl-diacetylchitobiosyl-L-asparagine, isoform C (protein) + H2O -> pmet_HMR_7291 in the endoplasmic reticulum. (arm), encoded by MAN1A1 or MAN1B1 or MAN1A2.
- 7.5075e-05 prot_P33908 [extracellular] + pmet_HMR_7291 [endoplasmic reticulum] -> glucosyl-(alpha-D-mannosyl)6-beta-D-mannosyl-diacetylchitobiosyl-L-asparagine (protein) [endoplasmic reticulum] + mannose [endoplasmic reticulum]. (No1), encoded by MAN1A1.
- 7.5075e-05 prot_Q9UKM7 [extracellular] + pmet_HMR_7291 [endoplasmic reticulum] -> glucosyl-(alpha-D-mannosyl)6-beta-D-mannosyl-diacetylchitobiosyl-L-asparagine (protein) [endoplasmic reticulum] + mannose [endoplasmic reticulum]. (No2), encoded by MAN1B1.
- 7.5075e-05 prot_O60476 [extracellular] + pmet_HMR_7291 [endoplasmic reticulum] -> glucosyl-(alpha-D-mannosyl)6-beta-D-mannosyl-diacetylchitobiosyl-L-asparagine (protein) [endoplasmic reticulum] + mannose [endoplasmic reticulum]. (No3), encoded by MAN1A2.
- (alpha-D-Glucosyl)-(alpha-D-mannosyl)8-beta-D-mannosyl-diacetylchitobiosyl-L-asparagine (protein) + H2O -> (alpha-D-mannosyl)8-beta-D-mannosyl-diacetylchitobiosyl-L-asparagine (protein) + glucose in the endoplasmic reticulum. HMR_7290, no gene assigned.
- (alpha-D-mannosyl)8-beta-D-mannosyl-diacetylchitobiosyl-L-asparagine (protein) + H2O -> pmet_HMR_7293 in the endoplasmic reticulum. (arm), encoded by MAN1A1 or MAN1B1 or MAN1A2.
- 7.5075e-05 prot_P33908 [extracellular] + pmet_HMR_7293 [endoplasmic reticulum] -> (alpha-D-mannosyl)7-beta-D-mannosyl-diacetylchitobiosyl-L-asparagine, isoform B (protein) [endoplasmic reticulum] + mannose [endoplasmic reticulum]. (No1), encoded by MAN1A1.
- 7.5075e-05 prot_Q9UKM7 [extracellular] + pmet_HMR_7293 [endoplasmic reticulum] -> (alpha-D-mannosyl)7-beta-D-mannosyl-diacetylchitobiosyl-L-asparagine, isoform B (protein) [endoplasmic reticulum] + mannose [endoplasmic reticulum]. (No2), encoded by MAN1B1.
- 7.5075e-05 prot_O60476 [extracellular] + pmet_HMR_7293 [endoplasmic reticulum] -> (alpha-D-mannosyl)7-beta-D-mannosyl-diacetylchitobiosyl-L-asparagine, isoform B (protein) [endoplasmic reticulum] + mannose [endoplasmic reticulum]. (No3), encoded by MAN1A2.
- (alpha-D-Glucosyl)-(alpha-D-mannosyl)8-beta-D-mannosyl-diacetylchitobiosyl-L-asparagine (protein) + H2O -> pmet_HMR_7289 in the endoplasmic reticulum. (arm), encoded by MAN1A1 or MAN1B1 or MAN1A2.
- pmet_HMR_7289 [endoplasmic reticulum] + 7.5075e-05 prot_P33908 [extracellular] -> glucosyl-(alpha-D-mannosyl)7-beta-D-mannosyl-diacetylchitobiosyl-L-asparagine, isoform B (protein) [endoplasmic reticulum] + mannose [endoplasmic reticulum]. (No1), encoded by MAN1A1.
- pmet_HMR_7289 [endoplasmic reticulum] + 7.5075e-05 prot_Q9UKM7 [extracellular] -> glucosyl-(alpha-D-mannosyl)7-beta-D-mannosyl-diacetylchitobiosyl-L-asparagine, isoform B (protein) [endoplasmic reticulum] + mannose [endoplasmic reticulum]. (No2), encoded by MAN1B1.
- pmet_HMR_7289 [endoplasmic reticulum] + 7.5075e-05 prot_O60476 [extracellular] -> glucosyl-(alpha-D-mannosyl)7-beta-D-mannosyl-diacetylchitobiosyl-L-asparagine, isoform B (protein) [endoplasmic reticulum] + mannose [endoplasmic reticulum]. (No3), encoded by MAN1A2.
- dolichyl-diphosphate [endoplasmic reticulum] + H2O [endoplasmic reticulum] + 1.1574e-06 prot_Q86YN1 [extracellular] -> dolichyl-phosphate [endoplasmic reticulum] + Pi [endoplasmic reticulum]. (No1), encoded by DOLPP1.
- pmet_HMR_7285 [endoplasmic reticulum] + 0.024172 prot_P04843 [extracellular] + 0.024172 prot_P04844 [extracellular] + 0.024172 prot_P39656 [extracellular] + 0.024172 prot_P61803 [extracellular] + 0.024172 prot_Q13454 [extracellular] + 0.024172 prot_Q8TCJ2 [extracellular] -> (alpha-D-Glucosyl)3-(alpha-D-mannosyl)8-beta-D-mannosyl-diacetylchitobiosyl-L-asparagine (protein) [endoplasmic reticulum] + dolichyl-diphosphate [endoplasmic reticulum]. (No2), encoded by TUSC3 and RPN2 and DAD1 and STT3B and RPN1 and DDOST.
- pmet_HMR_7281 [endoplasmic reticulum] + 5.0875e-08 prot_Q5I7T1 [extracellular] -> (Glc)3 (GlcNAc)2 (Man)9 (PP-Dol)1 [endoplasmic reticulum] + dolichyl-phosphate [endoplasmic reticulum] + 10 H+ [endoplasmic reticulum]. (No2), encoded by ALG10B.
- 0.1 dolichyl-D-glucosyl-phosphate [endoplasmic reticulum] + 0.1 G10599 [endoplasmic reticulum] + 5.0875e-08 prot_Q9BVK2 [extracellular] -> 0.1 (Glc)3 (GlcNAc)2 (Man)9 (PP-Dol)1 [endoplasmic reticulum] + 0.1 dolichyl-phosphate [endoplasmic reticulum] + H+ [endoplasmic reticulum]. Dolichyl-Phosphate-Glucose-Glycolipid Alpha-Glucosyltransferase (Liver) (No1), encoded by ALG8.
- 0.1 dolichyl-D-glucosyl-phosphate [endoplasmic reticulum] + 0.1 G10598 [endoplasmic reticulum] + 5.0875e-08 prot_Q9Y672 [extracellular] -> 0.1 dolichyl-phosphate [endoplasmic reticulum] + 0.1 G10599 [endoplasmic reticulum] + H+ [endoplasmic reticulum]. Dolichyl-Phosphate-Glucose-Glycolipid Alpha-Glucosyltransferase (Liver) (No1), encoded by ALG6.
- 0.1 dolichyl-phosphate-D-mannose [endoplasmic reticulum] + 0.1 (Alpha-D-Mannosyl)5-Beta-D-Mannosyl-Diacetylchitobiosyldiphosphodolichol, Human Liver Homolog [endoplasmic reticulum] + 95.7854 prot_O60762 [extracellular] + 95.7854 prot_O94777 [extracellular] + 95.7854 prot_Q9P2X0 [extracellular] -> 0.1 dolichyl-phosphate [endoplasmic reticulum] + H+ [endoplasmic reticulum] + 0.1 (Alpha-D-Mannosyl)6-Beta-D-Mannosyl-Diacetylchitobiosyldiphosphodolichol, Human Liver Homolog [endoplasmic reticulum]. Dolichyl-Phosphate D-Mannosyltransferase (Liver) (No1), encoded by DPM1 and DPM2 and DPM3.
- 0.1 dolichyl-phosphate-D-mannose [endoplasmic reticulum] + 0.1 (Alpha-D-Mannosyl)6-Beta-D-Mannosyl-Diacetylchitobiosyldiphosphodolichol, Human Liver Homolog [endoplasmic reticulum] + 5.0875e-08 prot_Q92685 [extracellular] -> 0.1 dolichyl-phosphate [endoplasmic reticulum] + H+ [endoplasmic reticulum] + 0.1 (Alpha-D-Mannosyl)7-Beta-D-Mannosyl-Diacetylchitobiosyldiphosphodolichol, Human Liver Homolog [endoplasmic reticulum]. Dolichyl-Phosphate-Mannose-Glycolipid Alpha-Mannosyltransferase (Liver) (No1), encoded by ALG3.
- CTP [cytosol] + dolichol [cytosol] + 0.0044803 prot_Q9UPQ8 [extracellular] -> CDP [cytosol] + dolichyl-phosphate [cytosol]. (No1), encoded by DOLK.
- dolichyl-phosphate [cytosol] + UDP-N-acetylglucosamine [cytosol] + 0.00017921 prot_Q9H3H5 [extracellular] -> N-acetyl-D-glucosaminyldiphosphodolichol [cytosol] + UMP [cytosol]. (No1), encoded by DPAGT1.
- N-acetyl-D-glucosaminyldiphosphodolichol + UDP-N-acetylglucosamine -> pmet_HMR_7265 in the cytosol. (arm), encoded by ALG13 or ALG14.
- pmet_HMR_7265 [cytosol] + 8.25e-06 prot_Q9NP73 [extracellular] -> N,N-chitobiosyldiphosphodolichol [cytosol] + UDP [cytosol]. (No1), encoded by ALG13.
- GDP-mannose [cytosol] + N,N-chitobiosyldiphosphodolichol [cytosol] + 95.7854 prot_Q9BT22 [extracellular] -> beta-D-mannosyldiacetylchitobiosyldiphosphodolichol [cytosol] + GDP [cytosol]. (No1), encoded by ALG1.
- beta-D-mannosyldiacetylchitobiosyldiphosphodolichol [cytosol] + GDP-mannose [cytosol] + 95.7854 prot_Q9H553 [extracellular] -> alpha-D-mannosyl-beta-D-mannosyl-diacetylchitobiosyldiphosphodolichol [cytosol] + GDP [cytosol]. (No1), encoded by ALG2.
- alpha-D-mannosyl-beta-D-mannosyl-diacetylchitobiosyldiphosphodolichol [cytosol] + GDP-mannose [cytosol] + 95.7854 prot_Q9H553 [extracellular] -> G00005 [cytosol] + GDP [cytosol]. (No1), encoded by ALG2.
- G00005 [cytosol] + GDP-mannose [cytosol] + 95.7854 prot_Q2TAA5 [extracellular] -> G10526 [cytosol] + GDP [cytosol]. (No1), encoded by ALG11.
- G10526 [cytosol] + GDP-mannose [cytosol] + 95.7854 prot_Q2TAA5 [extracellular] -> G00006 [cytosol] + GDP [cytosol]. (No1), encoded by ALG11.
- 0.1 beta-D-mannosyldiacetylchitobiosyldiphosphodolichol [cytosol] + GDP-mannose [cytosol] + 95.7854 prot_Q9H553 [extracellular] -> 0.1 alpha-D-mannosyl-beta-D-mannosyl-diacetylchitobiosyldiphosphodolichol [cytosol] + GDP [cytosol] + H+ [cytosol]. Glycolipid 1, 3-Alpha-D-Mannosyltransferase (Liver) (No1), encoded by ALG2.
- GDP-mannose [cytosol] + 0.1 N,N-chitobiosyldiphosphodolichol [cytosol] + 95.7854 prot_Q9BT22 [extracellular] -> 0.1 beta-D-mannosyldiacetylchitobiosyldiphosphodolichol [cytosol] + GDP [cytosol] + H+ [cytosol]. GDPmannose:Chitobiosyldiphosphodolichol Beta-D-Mannosyltransferase (Liver) (No1), encoded by ALG1.
- pmet_HMR_7265 [cytosol] + 8.25e-06 prot_Q96F25 [extracellular] -> N,N-chitobiosyldiphosphodolichol [cytosol] + UDP [cytosol]. (No2), encoded by ALG14.
- dolichyl-phosphate [cytosol] + GDP-mannose [cytosol] + 95.7854 prot_O60762 [extracellular] + 95.7854 prot_O94777 [extracellular] + 95.7854 prot_Q9P2X0 [extracellular] -> dolichyl-phosphate-D-mannose [cytosol] + GDP [cytosol]. (No1), encoded by DPM1 and DPM2 and DPM3.
- dolichyl-phosphate [cytosol] + UDP-glucose [cytosol] + 3.858e-06 prot_Q9Y673 [extracellular] -> UDP [cytosol] + dolichyl-D-glucosyl-phosphate [cytosol]. UDPglucose:Dolichyl-Phosphate Beta-D-Glucosyltransferase (Liver) (No1), encoded by ALG5.
- dolichyl-phosphate-D-mannose [endoplasmic reticulum] + G00006 [endoplasmic reticulum] + 5.0875e-08 prot_Q92685 [extracellular] -> dolichyl-phosphate [endoplasmic reticulum] + G10595 [endoplasmic reticulum]. (No1), encoded by ALG3.
- dolichyl-phosphate-D-mannose [endoplasmic reticulum] + G10595 [endoplasmic reticulum] + 5.0875e-08 prot_Q9H6U8 [extracellular] -> dolichyl-phosphate [endoplasmic reticulum] + G10596 [endoplasmic reticulum]. (No1), encoded by ALG9.
- dolichyl-phosphate-D-mannose [endoplasmic reticulum] + G10596 [endoplasmic reticulum] + 5.0875e-08 prot_Q9BV10 [extracellular] -> dolichyl-phosphate [endoplasmic reticulum] + G10597 [endoplasmic reticulum]. (No1), encoded by ALG12.
- dolichyl-phosphate-D-mannose [endoplasmic reticulum] + G10597 [endoplasmic reticulum] + 5.0875e-08 prot_Q9H6U8 [extracellular] -> dolichyl-phosphate [endoplasmic reticulum] + G00007 [endoplasmic reticulum]. (No1), encoded by ALG9.
- (alpha-D-mannosyl)8-beta-D-mannosyl-diacetylchitobiosyl-L-asparagine (protein) + H2O -> pmet_HMR_7308 in the Golgi apparatus. (arm), encoded by MAN1A1 or MAN1B1 or MAN1A2.
- 7.5075e-05 prot_P33908 [extracellular] + pmet_HMR_7308 [Golgi apparatus] -> (alpha-D-mannosyl)7-beta-D-mannosyl-diacetylchitobiosyl-L-asparagine, isoform A (protein) [Golgi apparatus] + mannose [Golgi apparatus]. (No1), encoded by MAN1A1.
- (alpha-D-mannosyl)7-beta-D-mannosyl-diacetylchitobiosyl-L-asparagine, isoform A (protein) + H2O -> pmet_HMR_7310 in the Golgi apparatus. (arm), encoded by MAN1A1 or MAN1B1 or MAN1A2.
- 7.5075e-05 prot_P33908 [extracellular] + pmet_HMR_7310 [Golgi apparatus] -> (alpha-D-mannosyl)6-beta-D-mannosyl-diacetylchitobiosyl-L-asparagine (protein) (A) [Golgi apparatus] + mannose [Golgi apparatus]. (No1), encoded by MAN1A1.
- (alpha-D-mannosyl)6-beta-D-mannosyl-diacetylchitobiosyl-L-asparagine (protein) (A) + H2O -> pmet_HMR_7315 in the Golgi apparatus. (arm), encoded by MAN1A1 or MAN1B1 or MAN1A2.
- 7.5075e-05 prot_P33908 [extracellular] + pmet_HMR_7315 [Golgi apparatus] -> (alpha-D-mannosyl)5-beta-D-mannosyl-diacetylchitobiosyl-L-asparagine (protein) (C) [Golgi apparatus] + mannose [Golgi apparatus]. (No1), encoded by MAN1A1.
- (alpha-D-mannosyl)5-beta-D-mannosyl-diacetylchitobiosyl-L-asparagine (protein) (C) + H2O -> pmet_HMR_7320 in the Golgi apparatus. (arm), encoded by MAN1A1 or MAN1B1 or MAN1A2.
- 7.5075e-05 prot_P33908 [extracellular] + pmet_HMR_7320 [Golgi apparatus] -> (alpha-D-mannosyl)4-beta-D-mannosyl-diacetylchitobiosyl-L-asparagine (protein) [Golgi apparatus] + mannose [Golgi apparatus]. (No1), encoded by MAN1A1.
- (alpha-D-mannosyl)4-beta-D-mannosyl-diacetylchitobiosyl-L-asparagine (protein) [Golgi apparatus] + UDP-N-acetylglucosamine [Golgi apparatus] + 0.00044516 prot_P26572 [extracellular] -> H+ [Golgi apparatus] + nm4masn [Golgi apparatus] + UDP [Golgi apparatus]. (No1), encoded by MGAT1.
- 2 H2O + nm4masn -> pmet_HMR_7324 in the Golgi apparatus. (arm), encoded by MAN2A1 or MAN2A2.
- pmet_HMR_7324 [Golgi apparatus] + 5.9481e-05 prot_Q16706 [extracellular] -> 2 mannose [Golgi apparatus] + nm2masn [Golgi apparatus]. (No1), encoded by MAN2A1.
- nm2masn [Golgi apparatus] + UDP-N-acetylglucosamine [Golgi apparatus] + 1.4881e-05 prot_Q10469 [extracellular] -> H+ [Golgi apparatus] + n2m2masn [Golgi apparatus] + UDP [Golgi apparatus]. (No1), encoded by MGAT2.
- n2m2masn [Golgi apparatus] + UDP-N-acetylglucosamine [Golgi apparatus] + 0.00016395 prot_Q9UQ53 [extracellular] -> G00020 [Golgi apparatus] + UDP [Golgi apparatus]. (No1), encoded by MGAT4B.
- G00020 [Golgi apparatus] + UDP-N-acetylglucosamine [Golgi apparatus] + 1.3774e-06 prot_Q09328 [extracellular] -> G00021 [Golgi apparatus] + UDP [Golgi apparatus]. (No1), encoded by MGAT5.
- GDP-L-fucose [Golgi apparatus] + n2m2masn [Golgi apparatus] + 0.00061728 prot_Q9BYC5 [extracellular] -> fn2m2masn [Golgi apparatus] + GDP [Golgi apparatus] + H+ [Golgi apparatus]. (No1), encoded by FUT8.
- fn2m2masn + 2 UDP-galactose -> pmet_HMR_7333 in the Golgi apparatus. (arm), encoded by B4GALT1 or B4GALT2 or B4GALT5 or B4GALT3.
- 1.0923e-07 prot_P15291 [extracellular] + pmet_HMR_7333 [Golgi apparatus] -> 2 H+ [Golgi apparatus] + l2fn2m2masn [Golgi apparatus] + 2 UDP [Golgi apparatus]. (No1), encoded by B4GALT1.
- 1.0923e-07 prot_O60909 [extracellular] + pmet_HMR_7333 [Golgi apparatus] -> 2 H+ [Golgi apparatus] + l2fn2m2masn [Golgi apparatus] + 2 UDP [Golgi apparatus]. (No2), encoded by B4GALT2.
- 1.0923e-07 prot_O43286 [extracellular] + pmet_HMR_7333 [Golgi apparatus] -> 2 H+ [Golgi apparatus] + l2fn2m2masn [Golgi apparatus] + 2 UDP [Golgi apparatus]. (No3), encoded by B4GALT5.
- pmet_HMR_7333 [Golgi apparatus] + 1.0923e-07 prot_O60512 [extracellular] -> 2 H+ [Golgi apparatus] + l2fn2m2masn [Golgi apparatus] + 2 UDP [Golgi apparatus]. (No4), encoded by B4GALT3.
- n2m2masn [Golgi apparatus] + UDP-N-acetylglucosamine [Golgi apparatus] + 0.00016395 prot_Q9UQ53 [extracellular] -> H+ [Golgi apparatus] + n3m2masn [Golgi apparatus] + UDP [Golgi apparatus]. (No1), encoded by MGAT4B.
- n3m2masn [Golgi apparatus] + UDP-N-acetylglucosamine [Golgi apparatus] + 1.3774e-06 prot_Q09328 [extracellular] -> H+ [Golgi apparatus] + n4m2masn [Golgi apparatus] + UDP [Golgi apparatus]. (No1), encoded by MGAT5.
- pmet_HMR_7324 [Golgi apparatus] + 5.9481e-05 prot_P49641 [extracellular] -> 2 mannose [Golgi apparatus] + nm2masn [Golgi apparatus]. (No2), encoded by MAN2A2.
- 7.5075e-05 prot_Q9UKM7 [extracellular] + pmet_HMR_7320 [Golgi apparatus] -> (alpha-D-mannosyl)4-beta-D-mannosyl-diacetylchitobiosyl-L-asparagine (protein) [Golgi apparatus] + mannose [Golgi apparatus]. (No2), encoded by MAN1B1.
- 7.5075e-05 prot_O60476 [extracellular] + pmet_HMR_7320 [Golgi apparatus] -> (alpha-D-mannosyl)4-beta-D-mannosyl-diacetylchitobiosyl-L-asparagine (protein) [Golgi apparatus] + mannose [Golgi apparatus]. (No3), encoded by MAN1A2.
- 7.5075e-05 prot_Q9UKM7 [extracellular] + pmet_HMR_7315 [Golgi apparatus] -> (alpha-D-mannosyl)5-beta-D-mannosyl-diacetylchitobiosyl-L-asparagine (protein) (C) [Golgi apparatus] + mannose [Golgi apparatus]. (No2), encoded by MAN1B1.
- 7.5075e-05 prot_O60476 [extracellular] + pmet_HMR_7315 [Golgi apparatus] -> (alpha-D-mannosyl)5-beta-D-mannosyl-diacetylchitobiosyl-L-asparagine (protein) (C) [Golgi apparatus] + mannose [Golgi apparatus]. (No3), encoded by MAN1A2.
- 7.5075e-05 prot_Q9UKM7 [extracellular] + pmet_HMR_7310 [Golgi apparatus] -> (alpha-D-mannosyl)6-beta-D-mannosyl-diacetylchitobiosyl-L-asparagine (protein) (A) [Golgi apparatus] + mannose [Golgi apparatus]. (No2), encoded by MAN1B1.
- 7.5075e-05 prot_O60476 [extracellular] + pmet_HMR_7310 [Golgi apparatus] -> (alpha-D-mannosyl)6-beta-D-mannosyl-diacetylchitobiosyl-L-asparagine (protein) (A) [Golgi apparatus] + mannose [Golgi apparatus]. (No3), encoded by MAN1A2.
- (alpha-D-mannosyl)7-beta-D-mannosyl-diacetylchitobiosyl-L-asparagine, isoform A (protein) + H2O -> pmet_HMR_7313 in the Golgi apparatus. (arm), encoded by MAN1A1 or MAN1B1 or MAN1A2.
- 7.5075e-05 prot_P33908 [extracellular] + pmet_HMR_7313 [Golgi apparatus] -> (alpha-D-mannosyl)6-beta-D-mannosyl-diacetylchitobiosyl-L-asparagine (protein) (C) [Golgi apparatus] + mannose [Golgi apparatus]. (No1), encoded by MAN1A1.
- (alpha-D-mannosyl)6-beta-D-mannosyl-diacetylchitobiosyl-L-asparagine (protein) (C) + H2O -> pmet_HMR_7319 in the Golgi apparatus. (arm), encoded by MAN1A1 or MAN1B1 or MAN1A2.
- 7.5075e-05 prot_P33908 [extracellular] + pmet_HMR_7319 [Golgi apparatus] -> (alpha-D-mannosyl)5-beta-D-mannosyl-diacetylchitobiosyl-L-asparagine (protein) (C) [Golgi apparatus] + mannose [Golgi apparatus]. (No1), encoded by MAN1A1.
- 7.5075e-05 prot_Q9UKM7 [extracellular] + pmet_HMR_7319 [Golgi apparatus] -> (alpha-D-mannosyl)5-beta-D-mannosyl-diacetylchitobiosyl-L-asparagine (protein) (C) [Golgi apparatus] + mannose [Golgi apparatus]. (No2), encoded by MAN1B1.
- 7.5075e-05 prot_O60476 [extracellular] + pmet_HMR_7319 [Golgi apparatus] -> (alpha-D-mannosyl)5-beta-D-mannosyl-diacetylchitobiosyl-L-asparagine (protein) (C) [Golgi apparatus] + mannose [Golgi apparatus]. (No3), encoded by MAN1A2.
- 7.5075e-05 prot_Q9UKM7 [extracellular] + pmet_HMR_7313 [Golgi apparatus] -> (alpha-D-mannosyl)6-beta-D-mannosyl-diacetylchitobiosyl-L-asparagine (protein) (C) [Golgi apparatus] + mannose [Golgi apparatus]. (No2), encoded by MAN1B1.
- 7.5075e-05 prot_O60476 [extracellular] + pmet_HMR_7313 [Golgi apparatus] -> (alpha-D-mannosyl)6-beta-D-mannosyl-diacetylchitobiosyl-L-asparagine (protein) (C) [Golgi apparatus] + mannose [Golgi apparatus]. (No3), encoded by MAN1A2.
- 7.5075e-05 prot_Q9UKM7 [extracellular] + pmet_HMR_7308 [Golgi apparatus] -> (alpha-D-mannosyl)7-beta-D-mannosyl-diacetylchitobiosyl-L-asparagine, isoform A (protein) [Golgi apparatus] + mannose [Golgi apparatus]. (No2), encoded by MAN1B1.
- 7.5075e-05 prot_O60476 [extracellular] + pmet_HMR_7308 [Golgi apparatus] -> (alpha-D-mannosyl)7-beta-D-mannosyl-diacetylchitobiosyl-L-asparagine, isoform A (protein) [Golgi apparatus] + mannose [Golgi apparatus]. (No3), encoded by MAN1A2.
- (alpha-D-mannosyl)8-beta-D-mannosyl-diacetylchitobiosyl-L-asparagine (protein) + H2O -> pmet_HMR_7309 in the Golgi apparatus. (arm), encoded by MAN1A1 or MAN1B1 or MAN1A2.
- 7.5075e-05 prot_P33908 [extracellular] + pmet_HMR_7309 [Golgi apparatus] -> (alpha-D-mannosyl)7-beta-D-mannosyl-diacetylchitobiosyl-L-asparagine, isoform C (protein) [Golgi apparatus] + mannose [Golgi apparatus]. (No1), encoded by MAN1A1.
- (alpha-D-mannosyl)7-beta-D-mannosyl-diacetylchitobiosyl-L-asparagine, isoform C (protein) + H2O -> pmet_HMR_7314 in the Golgi apparatus. (arm), encoded by MAN1A1 or MAN1B1 or MAN1A2.
- 7.5075e-05 prot_P33908 [extracellular] + pmet_HMR_7314 [Golgi apparatus] -> (alpha-D-mannosyl)6-beta-D-mannosyl-diacetylchitobiosyl-L-asparagine (protein) (C) [Golgi apparatus] + mannose [Golgi apparatus]. (No1), encoded by MAN1A1.
- 7.5075e-05 prot_Q9UKM7 [extracellular] + pmet_HMR_7314 [Golgi apparatus] -> (alpha-D-mannosyl)6-beta-D-mannosyl-diacetylchitobiosyl-L-asparagine (protein) (C) [Golgi apparatus] + mannose [Golgi apparatus]. (No2), encoded by MAN1B1.

Subsystem: N-glycan metabolism